# Cardiolipin Biosynthesis CL(12:0/i-14:0/a-15:0/18:0) (SMP0268070)

Organism: Mus musculus
Category: Metabolite Pathway / Metabolic

## Reactions among these elements
1. Dihydroxyacetone phosphate + NADH => Glycerol 3-phosphate + NAD; enzyme: Glycerol-3-phosphate dehydrogenase [NAD(+)], cytoplasmic (Gpd1)
2. Lauroyl-CoA + Glycerol 3-phosphate => Coenzyme A + LysoPA(12:0/0:0); enzyme: Glycerol-3-phosphate acyltransferase (Gpam), glycerol-3-phosphate acyltransferase

## Proteins
Glycerol-3-phosphate dehydrogenase [NAD(+)], cytoplasmic (Gpd1, P13707); Glycerol-3-phosphate dehydrogenase [NAD(+)], cytoplasmic (Gpd1, Q5DTS5); 1-Acyl-sn-glycerol-3-phosphate acyltransferase epsilon (Agpat5, Q9D1E8); 1-acyl-sn-glycerol-3-phosphate acyltransferase epsilon (Agpat5, Q8CGN6); Phosphatidate cytidylyltransferase 2 (Cds2, Q99L43); Phosphatidate cytidylyltransferase 2 (Cds2, Q6NSU1); CDP-diacylglycerol--glycerol-3-phosphate 3-phosphatidyltransferase, mitochondrial (Pgs1, Q8BHF7); CDP-diacylglycerol--glycerol-3-phosphate 3-phosphatidyltransferase, mitochondrial (Pgs1, Q8R4R7); Phosphatidylglycerophosphatase and protein-tyrosine phosphatase 1 (Ptpmt1, Q66GT5); Phosphatidylglycerophosphatase and protein-tyrosine phosphatase 1 (Ptpmt1, Q9D622); Glycerol-3-phosphate acyltransferase; Cardiolipin synthase

## Genes in the diagram
Gpam, Crls1

## Metabolites
Coenzyme A; Cytidine monophosphate; Cytidine triphosphate; Dihydroxyacetone phosphate; Glycerol 3-phosphate; Hydrogen Ion; Isotetradecanoyl-CoA; Lauroyl-CoA; LysoPA(12:0/0:0); NAD; NADH; PG(16:0/16:0); Phosphate; Pyrophosphate; Water

## Description
Cardiolipin (CL) is an important component of the inner mitochondrial membrane where it constitutes about 20% of the total lipid composition. It is essential for the optimal function of numerous enzymes that are involved in mitochondrial energy metabolism (Wikipedia). Cardiolipin biosynthesis occurs mainly in the mitochondria, but there also exists an alternative synthesis route for CDP-diacylglycerol that takes place in the endoplasmic reticulum. This second route may supplement this pathway. All membrane-localized enzymes are coloured dark green in the image. First, dihydroxyacetone phosphate (or glycerone phosphate) from glycolysis is used by the cytosolic enzyme glycerol-3-phosphate dehydrogenase [NAD(+)] to synthesize sn-glycerol 3-phosphate. Second, the mitochondrial outer membrane enzyme glycerol-3-phosphate acyltransferase esterifies an acyl-group to the sn-1 position of sn-glycerol 3-phosphate to form 1-acyl-sn-glycerol 3-phosphate (lysophosphatidic acid or LPA). Third, the enzyme 1-acyl-sn-glycerol-3-phosphate acyltransferase converts LPA into phosphatidic acid (PA or 1,2-diacyl-sn-glycerol 3-phosphate) by esterifying an acyl-group to the sn-2 position of the glycerol backbone. PA is then transferred to the inner mitochondrial membrane to continue cardiolipin synthesis. Fourth, magnesium-dependent phosphatidate cytidylyltransferase catalyzes the conversion of PA into CDP-diacylglycerol. Fifth, CDP-diacylglycerol--glycerol-3-phosphate 3-phosphatidyltransferase synthesizes phosphatidylglycerophosphate (PGP). Sixth, phosphatidylglycerophosphatase and protein-tyrosine phosphatase dephosphorylates PGP to form phosphatidylglycerol (PG). Last, cardiolipin synthase catalyzes the synthesis of cardiolipin by transferring a phosphatidyl group from a second CDP-diacylglycerol to PG. It requires a divalent metal cation cofactor.

## References
PMID 3027100, PMID 3755721, PMID 3015943, PMID 1721057, PMID 16682971, PMID 16141072